Riboflavin metabolism in Helicobacter winghamensis ATCC BAA 430
Subsystem of EMBL GEMs Helicobacter winghamensis ATCC BAA 430, a genome-scale metabolic model of Helicobacter winghamensis ATCC BAA 430. It holds 3 reactions and 3 genes.
The model file names no subsystems; reactions are grouped by the subsystem or pathway that their identifiers have in BiGG, VMH, KEGG or MetaCyc, so a group may be only a fragment of its pathway.

1. ACP1 FMN, EC 3.1.3.2
   FMN + H2O => Phosphate + Riboflavin  (cytosol)
   Genes: WP_006802596.1

2. GTP cyclohydrolase II
   GTP + 3 H2O => Formate + 2 H+ + Diphosphate + 2 5 Diamino 6 hydroxy 4 5 phosphoribosylamino pyrimidine  (cytosol)
   Genes: WP_006802590.1

3. Diaminohydroxyphosphoribosylaminopyrimidine deaminase
   H+ + H2O + 2 5 Diamino 6 hydroxy 4 5 phosphoribosylamino pyrimidine => 5-Amino-6-(5'-phosphoribosylamino)uracil + Ammonium  (cytosol)
   Genes: WP_040498581.1

Genes: WP_006802596.1, WP_040498581.1, WP_006802590.1